Purine metabolism - Helicobacter pylori OK113
KEGG pathway hpyo00230
Organism: Helicobacter pylori OK113 (Prokaryotes > Bacteria > Campylobacterota > Helicobacter)
Projected from a reference pathway through KEGG orthologs, so not all of it need apply to this organism.
Class: Metabolism > Nucleotide metabolism

Guanine ribonucleotide biosynthesis, IMP => GDP,GTP (module M00050, complete in this genome):
Step 1: IMP => Xanthosine 5'-phosphate. IMP + NAD+ + H2O <=> Xanthosine 5'-phosphate + NADH + H+ (R01130, EC 1.1.1.205). Catalysed by IMP dehydrogenase: guaB (HPOK113_0843).
Step 2: Xanthosine 5'-phosphate => GMP. ATP + Xanthosine 5'-phosphate + Ammonia <=> AMP + Diphosphate + GMP (R01230, EC 6.3.5.2). Catalysed by GMP synthase (glutamine-hydrolysing): guaA (HPOK113_1004). Alternatively: ATP + Xanthosine 5'-phosphate + L-Glutamine + H2O <=> AMP + Diphosphate + GMP + L-Glutamate (R01231, EC 6.3.5.2). Catalysed by GMP synthase (glutamine-hydrolysing): guaA.
Step 3: GMP <=> GDP. ATP + GMP <=> ADP + GDP (R00332, EC 2.7.4.8). Catalysed by guanylate kinase: gmk (HPOK113_0328).
Step 4: GDP <=> GTP. ATP + GDP <=> ADP + GTP (R00330, EC 2.7.4.6). Catalysed by nucleoside-diphosphate kinase: ndk (HPOK113_0206).

Adenine ribonucleotide biosynthesis, IMP => ADP,ATP (module M00049, complete in this genome):
Step 1: IMP => N6-(1,2-Dicarboxyethyl)-AMP. GTP + IMP + L-Aspartate <=> GDP + Orthophosphate + N6-(1,2-Dicarboxyethyl)-AMP (R01135, EC 6.3.4.4). Catalysed by adenylosuccinate synthase: purA (HPOK113_0264).
Step 2: N6-(1,2-Dicarboxyethyl)-AMP => AMP. N6-(1,2-Dicarboxyethyl)-AMP <=> Fumarate + AMP (R01083, EC 4.3.2.2). Catalysed by adenylosuccinate lyase: purB (HPOK113_1073).
Step 3: AMP <=> ADP. ATP + AMP <=> 2 ADP (R00127, EC 2.7.4.3). Catalysed by adenylate kinase: adk (HPOK113_0632).
Step 4: ADP <=> ATP. ATP + NDP <=> ADP + Nucleoside triphosphate (R00331, EC 2.7.4.6). Catalysed by nucleoside-diphosphate kinase: ndk.

Deoxyribonucleotide biosynthesis, ADP/GDP/CDP/UDP => dATP/dGTP/dCTP/dUTP (module M00053, complete in this genome):
Step 1: ADP => dADP. dADP + Thioredoxin disulfide + H2O <=> Thioredoxin + ADP (R02017, EC 1.17.4.1). Catalysed by ribonucleoside-diphosphate reductase alpha chain: nrdA (HPOK113_0690); ribonucleoside-diphosphate reductase beta chain: nrdF (HPOK113_1051).
Step 2: dADP <=> dATP. ATP + dADP <=> ADP + dATP (R01137, EC 2.7.4.6). Catalysed by nucleoside-diphosphate kinase: ndk.
Step 3: New starting compound: GDP => dGDP. dGDP + Thioredoxin disulfide + H2O <=> GDP + Thioredoxin (R02019, EC 1.17.4.1). Catalysed by ribonucleoside-diphosphate reductase alpha chain: nrdA; ribonucleoside-diphosphate reductase beta chain: nrdF.
Step 4: dGDP <=> dGTP. ATP + dGDP <=> ADP + dGTP (R01857, EC 2.7.4.6). Catalysed by nucleoside-diphosphate kinase: ndk.
Step 5: New starting compound: CDP => dCDP. dCDP + Thioredoxin disulfide + H2O <=> Thioredoxin + CDP (R02024, EC 1.17.4.1). Catalysed by ribonucleoside-diphosphate reductase alpha chain: nrdA; ribonucleoside-diphosphate reductase beta chain: nrdF.
Step 6: dCDP => dCTP. ATP + dCDP <=> ADP + dCTP (R02326, EC 2.7.4.6). Catalysed by nucleoside-diphosphate kinase: ndk.
Step 7: New starting compound: UDP => dUDP. dUDP + Thioredoxin disulfide + H2O <=> Thioredoxin + UDP (R02018, EC 1.17.4.1). Catalysed by ribonucleoside-diphosphate reductase alpha chain: nrdA; ribonucleoside-diphosphate reductase beta chain: nrdF.
Step 8: dUDP => dUTP. ATP + dUDP <=> ADP + dUTP (R02331, EC 2.7.4.6). Catalysed by nucleoside-diphosphate kinase: ndk.

Guanine ribonucleotide degradation, GMP => Urate (module M00959, partly present):
Step 1: GMP => Guanosine. GMP + H2O <=> Guanosine + Orthophosphate (R01227, EC 3.1.3.5). Catalysed by 5'/3'-nucleotidase: surE (HPOK113_0937).
Step 2: Guanosine <=> Guanine. Guanosine + Orthophosphate <=> Guanine + alpha-D-Ribose 1-phosphate (R02147, EC 2.4.2.1). Catalysed by purine-nucleoside phosphorylase: deoD (HPOK113_1137).
Step 3: Guanine => Xanthine. Reaction R01676. No gene is listed for this step.
Step 4: Xanthine => Urate. Reaction R02103 or R02107. No gene is listed for this step.

Further reactions:
5-Phosphoribosylamine => 5'-Phosphoribosylglycinamide. ATP + 5-Phosphoribosylamine + Glycine <=> ADP + Orthophosphate + 5'-Phosphoribosylglycinamide (R04144, EC 6.3.4.13). Catalysed by phosphoribosylamine---glycine ligase: purD (HPOK113_1174).
1-(5'-Phosphoribosyl)-5-amino-4-(N-succinocarboxamide)-imidazole <=> 1-(5'-Phosphoribosyl)-5-amino-4-imidazolecarboxamide. 1-(5'-Phosphoribosyl)-5-amino-4-(N-succinocarboxamide)-imidazole <=> Fumarate + 1-(5'-Phosphoribosyl)-5-amino-4-imidazolecarboxamide (R04559, EC 4.3.2.2). Catalysed by adenylosuccinate lyase: purB.
IMP => Inosine. IMP + H2O <=> Inosine + Orthophosphate (R01126, EC 3.1.3.5). Catalysed by 5'/3'-nucleotidase: surE.
AMP => Adenosine. AMP + H2O <=> Adenosine + Orthophosphate (R00183, EC 3.1.3.5). Catalysed by 5'/3'-nucleotidase: surE.
Inosine <=> Hypoxanthine. Inosine + Orthophosphate <=> Hypoxanthine + alpha-D-Ribose 1-phosphate (R01863, EC 2.4.2.1). Catalysed by purine-nucleoside phosphorylase: deoD.
D-Ribose 5-phosphate => 5-Phospho-alpha-D-ribose 1-diphosphate. ATP + D-Ribose 5-phosphate <=> AMP + 5-Phospho-alpha-D-ribose 1-diphosphate (R01049, EC 2.7.6.1). Catalysed by ribose-phosphate pyrophosphokinase: prsA (HPOK113_0750).
1-(5'-Phosphoribosyl)-5-amino-4-imidazolecarboxamide <=> 5-Amino-4-imidazolecarboxyamide. 1-(5'-Phosphoribosyl)-5-amino-4-imidazolecarboxamide + Diphosphate <=> 5-Amino-4-imidazolecarboxyamide + 5-Phospho-alpha-D-ribose 1-diphosphate (R04378, EC 2.4.2.7). Catalysed by adenine phosphoribosyltransferase: apt (HPOK113_0588).
Adenine <=> Deoxyadenosine. Deoxyadenosine + Orthophosphate <=> Adenine + 2-Deoxy-D-ribose 1-phosphate (R02557, EC 2.4.2.1). Catalysed by purine-nucleoside phosphorylase: deoD.
dAMP <=> dADP. ATP + dAMP <=> ADP + dADP (R01547, EC 2.7.4.3). Catalysed by adenylate kinase: adk.
dAMP <=> Deoxyadenosine. dAMP + H2O <=> Deoxyadenosine + Orthophosphate (R02088, EC 3.1.3.5). Catalysed by 5'/3'-nucleotidase: surE.
Deoxyinosine <=> Hypoxanthine. Deoxyinosine + Orthophosphate <=> Hypoxanthine + 2-Deoxy-D-ribose 1-phosphate (R02748, EC 2.4.2.1). Catalysed by purine-nucleoside phosphorylase: deoD.
AMP <=> Adenine. AMP + Diphosphate <=> Adenine + 5-Phospho-alpha-D-ribose 1-diphosphate (R00190, EC 2.4.2.7). Catalysed by adenine phosphoribosyltransferase: apt.
Adenosine <=> Adenine. Adenosine + Orthophosphate <=> Adenine + alpha-D-Ribose 1-phosphate (R01561, EC 2.4.2.1). Catalysed by purine-nucleoside phosphorylase: deoD.
Xanthine => Xanthosine 5'-phosphate. Xanthosine 5'-phosphate + Diphosphate <=> Xanthine + 5-Phospho-alpha-D-ribose 1-diphosphate (R02142, EC 2.4.2.22). Catalysed by xanthine phosphoribosyltransferase: gpt (HPOK113_0743).
Xanthosine 5'-phosphate => Xanthosine. Xanthosine 5'-phosphate + H2O <=> Xanthosine + Orthophosphate (R02719, EC 3.1.3.5). Catalysed by 5'/3'-nucleotidase: surE.
Xanthosine <=> Xanthine. Xanthosine + Orthophosphate <=> Xanthine + alpha-D-Ribose 1-phosphate (R02297, EC 2.4.2.1). Catalysed by purine-nucleoside phosphorylase: deoD.
Urea => HCO3- + Ammonia. Urea + 2 H2O <=> HCO3- + 2 Ammonia (R13420, EC 3.5.1.5). Catalysed by urease subunit alpha: ureC (HPOK113_0082); urease subunit gamma/beta: ureA (HPOK113_0083).
ADP => P1,P4-Bis(5'-adenosyl)tetraphosphate. ADP + ATP <=> Orthophosphate + P1,P4-Bis(5'-adenosyl)tetraphosphate (R00126, EC 2.7.7.53). Catalysed by ATP adenylyltransferase: HPOK113_0749.
3',5'-Cyclic AMP => AMP. 3',5'-Cyclic AMP + H2O <=> AMP (R00191, EC 3.1.4.17). Catalysed by 3',5'-cyclic-nucleotide phosphodiesterase: HPOK113_0412.
GMP => IMP. IMP + Ammonia + NADP+ <=> GMP + NADPH + H+ (R01134, EC 1.7.1.7). Catalysed by GMP reductase: guaC (HPOK113_0865).
Guanine => GMP. GMP + Diphosphate <=> Guanine + 5-Phospho-alpha-D-ribose 1-diphosphate (R01229, EC 2.4.2.22). Catalysed by xanthine phosphoribosyltransferase: gpt.
dGMP <=> Deoxyguanosine. dGMP + H2O <=> Deoxyguanosine + Orthophosphate (R01968, EC 3.1.3.5). Catalysed by 5'/3'-nucleotidase: surE.
dGMP <=> dGDP. ATP + dGMP <=> ADP + dGDP (R02090, EC 2.7.4.8). Catalysed by guanylate kinase: gmk.
N6-Succino-2-amino-2'-deoxyadenylate => dZMP. N6-Succino-2-amino-2'-deoxyadenylate <=> dZMP + Fumarate (R12851, EC 4.3.2.2). Catalysed by adenylosuccinate lyase: purB.
dZMP => dZDP. dZMP + ATP <=> dZDP + ADP (R12852, EC 2.7.4.8). Catalysed by guanylate kinase: gmk.
dZDP => dZTP. dZDP + ATP <=> dZTP + ADP (R12853, EC 2.7.4.6). Catalysed by nucleoside-diphosphate kinase: ndk.
Deoxyguanosine <=> Guanine. Deoxyguanosine + Orthophosphate <=> Guanine + 2-Deoxy-D-ribose 1-phosphate (R01969, EC 2.4.2.1). Catalysed by purine-nucleoside phosphorylase: deoD.
GTP => Guanosine 3'-diphosphate 5'-triphosphate. ATP + GTP <=> AMP + Guanosine 3'-diphosphate 5'-triphosphate (R00429, EC 2.7.6.5). Catalysed by GTP diphosphokinase / guanosine-3',5'-bis(diphosphate) 3'-diphosphatase: spoT (HPOK113_0789).
Guanosine 3'-diphosphate 5'-triphosphate <=> Guanosine 3',5'-bis(diphosphate). Guanosine 3'-diphosphate 5'-triphosphate + H2O <=> Guanosine 3',5'-bis(diphosphate) + Orthophosphate (R03409, EC 3.6.1.11, 3.6.1.40). Catalysed by exopolyphosphatase / guanosine-5'-triphosphate,3'-diphosphate pyrophosphatase: gppA (HPOK113_0287).
Guanosine 3',5'-bis(diphosphate) <=> GDP. Guanosine 3',5'-bis(diphosphate) + H2O <=> GDP + Diphosphate (R00336, EC 3.1.7.2). Catalysed by GTP diphosphokinase / guanosine-3',5'-bis(diphosphate) 3'-diphosphatase: spoT.
3',5'-Cyclic GMP => GMP. 3',5'-Cyclic GMP + H2O <=> GMP (R01234, EC 3.1.4.17). Catalysed by 3',5'-cyclic-nucleotide phosphodiesterase: HPOK113_0412.
IDP <=> ITP. ATP + IDP <=> ADP + ITP (R00722, EC 2.7.4.6). Catalysed by nucleoside-diphosphate kinase: ndk.
alpha-D-Ribose 1-phosphate <=> D-Ribose 5-phosphate (R01057, EC 5.4.2.2, 5.4.2.7). Catalysed by phosphopentomutase: deoB (HPOK113_1138); phosphomannomutase / phosphoglucomutase: algC (HPOK113_1230).
dIDP <=> dITP. ATP + dIDP <=> ADP + dITP (R03530, EC 2.7.4.6). Catalysed by nucleoside-diphosphate kinase: ndk.
2',3'-Cyclic AMP => 3'-AMP. 2',3'-Cyclic AMP + H2O <=> 3'-AMP (R03537, EC 3.1.4.16). Catalysed by 2',3'-cyclic-nucleotide 2'-phosphodiesterase / 3'-nucleotidase: cpdB (HPOK113_0116).
3'-AMP => Adenosine. 3'-AMP + H2O <=> Adenosine + Orthophosphate (R01562, EC 3.1.3.6). Catalysed by 2',3'-cyclic-nucleotide 2'-phosphodiesterase / 3'-nucleotidase: cpdB; 5'/3'-nucleotidase: surE.
2',3'-Cyclic GMP => Guanosine 3'-phosphate. 2',3'-Cyclic GMP + H2O <=> Guanosine 3'-phosphate (R05135, EC 3.1.4.16). Catalysed by 2',3'-cyclic-nucleotide 2'-phosphodiesterase / 3'-nucleotidase: cpdB.
Guanosine 3'-phosphate => Guanosine. Guanosine 3'-phosphate + H2O <=> Guanosine + Orthophosphate (R02148, EC 3.1.3.6). Catalysed by 2',3'-cyclic-nucleotide 2'-phosphodiesterase / 3'-nucleotidase: cpdB; 5'/3'-nucleotidase: surE.
Adenylyl sulfate => P1,P4-Bis(5'-adenosyl)tetraphosphate. Adenylyl sulfate + ATP <=> Sulfate + P1,P4-Bis(5'-adenosyl)tetraphosphate (R01618, EC 2.7.7.53). Catalysed by ATP adenylyltransferase: HPOK113_0749.

Modules complete in this genome:
Adenine ribonucleotide biosynthesis, IMP => ADP,ATP (M00049)
Guanine ribonucleotide biosynthesis, IMP => GDP,GTP (M00050)
Deoxyribonucleotide biosynthesis, ADP/GDP/CDP/UDP => dATP/dGTP/dCTP/dUTP (M00053)
PRPP biosynthesis, ribose-5P => PRPP (M00005)
